Vitamin B6 metabolism in Streptococcus mutans serotype c (strain NN2025)
Subsystem of Path2Models BMID000000141910, a genome-scale metabolic model of Streptococcus mutans serotype c (strain NN2025). It holds 15 reactions and 8 genes.
The model assigns no subsystems; reactions are grouped by the KEGG pathway of their KEGG reaction, so a group may be only a fragment of its pathway. Arrows are two-way because the pipeline did not curate directions.

1. ATP:pyridoxal 5'-phosphotransferase, EC 2.7.1.35
   H(+) + pyridoxamine 5'-phosphate(1-) + ADP ⇌ ATP + pyridoxaminium(1+)  (intracellular)
   Genes: SmuNN2025_0071 or SmuNN2025_1075 or MetaCyc_GH9C_1132_MONOMER

2. pyridoxamine-5'-phosphate phosphohydrolase, EC 3.1.3.74
   H2O + pyridoxamine 5'-phosphate(1-) ⇌ pyridoxaminium(1+) + phosphate  (intracellular)
   Genes: SmuNN2025_0071 or SmuNN2025_1075

3. ATP:pyridoxine 5'-phosphotransferase, EC 2.7.1.-, 2.7.1.35
   H(+) + pyridoxine 5'-phosphate(2-) + ADP ⇌ ATP + pyridoxine  (intracellular)
   Genes: SmuNN2025_0071 or SmuNN2025_1075 or MetaCyc_GH9C_1132_MONOMER

4. pyridoxine-5'-phosphate phosphohydrolase, EC 3.1.3.74
   H2O + pyridoxine 5'-phosphate(2-) ⇌ pyridoxine + phosphate  (intracellular)
   Genes: SmuNN2025_0071 or SmuNN2025_1075

5. R07406, EC 1.1.1.262
   2 H(+) + (2S)-2-amino-3-oxo-4-(phosphonatooxy)butanoate ⇌ 3-ammonio-2-oxopropyl phosphate(1-) + CO(2)  (intracellular)

6. pyridoxine 5'-phosphate synthase, EC 2.6.99.2
   H(+) + 2 H2O + pyridoxine 5'-phosphate(2-) + phosphate ⇌ 3-ammonio-2-oxopropyl phosphate(1-) + 1-deoxy-D-xylulose 5-phosphate(2-)  (intracellular)

7. Pyridoxine 5-phosphate:oxygen oxidoreductase, EC 1.4.3.5
   dioxygen + pyridoxine 5'-phosphate(2-) ⇌ pyridoxal 5'-phosphate + hydrogen peroxide  (intracellular)

8. ATP:pyridoxal 5'-phosphotransferase, EC 2.7.1.35
   H(+) + pyridoxal 5'-phosphate + ADP ⇌ ATP + pyridoxal  (intracellular)
   Genes: SmuNN2025_0071 or SmuNN2025_1075 or MetaCyc_GH9C_1132_MONOMER

9. pyridoxal-5'-phosphate phosphohydrolase, EC 3.1.3.74
   pyridoxal + phosphate ⇌ pyridoxal 5'-phosphate + H2O  (intracellular)
   Genes: SmuNN2025_0071 or SmuNN2025_1075

10. Pyridoxamine-5'-phosphate:oxygen oxidoreductase (deaminating), EC 1.4.3.5
   H2O + pyridoxamine 5'-phosphate(1-) + dioxygen ⇌ NH4(+) + pyridoxal 5'-phosphate + hydrogen peroxide  (intracellular)

11. O-Phospho-4-hydroxy-L-threonine phospho-lyase (adding water), EC 4.2.3.1
   H2O + 4-(phosphonooxy)-L-threonine ⇌ 4-hydroxy-L-threonine + phosphate  (intracellular)
   Genes: SmuNN2025_0057

12. O-Phospho-4-hydroxy-L-threonine:2-oxoglutarate aminotransferase, EC 2.6.1.52
   2-oxoglutarate + 4-(phosphonooxy)-L-threonine ⇌ (R)-3-hydroxy-2-oxo-4-(phosphonatoooxy)butanoate + L-glutamate  (intracellular)
   Genes: SmuNN2025_0461 or MetaCyc_GH9C_514_MONOMER

13. 4-phospho-D-erythronate:NAD+ 2-oxidoreductase, EC 1.1.1.290
   H(+) + NADH(2-) + (R)-3-hydroxy-2-oxo-4-(phosphonatoooxy)butanoate ⇌ 4-O-phosphonato-D-erythronate(3-) + NAD(+)  (intracellular)
   Genes: MetaCyc_GH9C_517_MONOMER

14. D-erythrose 4-phosphate:NAD+ oxidoreductase, EC 1.2.1.72
   H2O + D-erythrose 4-phosphate(2-) + NAD(+) ⇌ 2 H(+) + NADH(2-) + 4-O-phosphonato-D-erythronate(3-)  (intracellular)
   Genes: MetaCyc_GH9C_100_MONOMER

15. NAD-dependent threonine 4-phosphate dehydrogenase, EC 1.1.1.262
   2 H(+) + NADH(2-) + (2S)-2-amino-3-oxo-4-(phosphonatooxy)butanoate ⇌ 4-(phosphonooxy)-L-threonine + NAD(+)  (intracellular)